A KEGG organism pathway
Organism: Brachybacterium sp. NBEC-018 (Prokaryotes > Bacteria > Actinomycetota > Brachybacterium)
The steps and any description are KEGG's general ones. This genome's genes are matched to them by orthology.
Only part of this genome's gene assignments is listed here.

Reactions:
dTDP-glucose => dTDP-4-oxo-6-deoxy-D-glucose. dTDP-glucose <=> dTDP-4-oxo-6-deoxy-D-glucose + H2O (R06513, EC 4.2.1.46). Catalysed by dTDP-glucose 4,6-dehydratase: rfbB (NLU66_05555).

This pathway is Polyketide sugar unit biosynthesis - Brachybacterium sp. NBEC-018.
KEGG pathway brha00523
Class: Metabolism > Metabolism of terpenoids and polyketides

Modules complete in this genome:
dTDP-L-Rha biosynthesis, Glc-1P => dTDP-L-Rha (M00793)
